RNA degradation - Wolbachia endosymbiont strain TRS of Brugia malayi
KEGG pathway wbm03018
Organism: Wolbachia endosymbiont strain TRS of Brugia malayi (Prokaryotes > Bacteria > Alphaproteobacteria > Wolbachia)
Derived from the reference map by orthology, which does not show that the pathway is active here.
Class: Genetic Information Processing > Folding, sorting and degradation

The correct processing, quality control and turnover of cellular RNA molecules are critical to many aspects in the expression of genetic information. In eukaryotes, two major pathways of mRNA decay exist and both pathways are initiated by poly(A) shortening of the mRNA. In the 5' to 3' pathway, this is followed by decapping which then permits the 5' to 3' exonucleolytic degradation of transcripts. In the 3' to 5' pathway, the exosome, a large multisubunit complex, plays a key role. The exosome exists in archaeal cells, too. In bacteria, endoribonuclease E, a key enzyme involved in RNA decay and processing, organizes a protein complex called degradosome. RNase E or R interacts with the phosphate-dependent exoribonuclease polynucleotide phosphorylase, DEAD-box helicases, and additional factors in the RNA-degrading complex.

## Genes
  Wbm0246: MutT/Nudix family pyrophosphatase [K08311; EC 3.6.1.-]
  Wbm0496: Ribonucleases G and E [K08300; EC 3.1.26.12]
  Wbm0119: Enolase [K01689; EC 4.2.1.11]
  Wbm0019: Polyribonucleotide nucleotidyltransferase, pnp [K00962; EC 2.7.7.8]
  Wbm0528: Transcription termination factor, rho [K03628]
  Wbm0469: Predicted hydrolase of the metallo-beta-lactamase superfamily [K12574; EC 3.1.-.-]
  Wbm0495: Molecular chaperone, DnaK [K04043]
  Wbm0350: Chaperonin GroEL (HSP60 family) [K04077; EC 5.6.1.7]
  Wbm0160: tRNA nucleotidyltransferase/poly(A) polymerase [K00970; EC 2.7.7.19]
